Alanine, aspartate and glutamate metabolism in Riemerella anatipestifer ATCC 11845 = DSM 15868
Subsystem of KBase model GCF_000252855.1, a genome-scale metabolic model of Riemerella anatipestifer ATCC 11845 = DSM 15868. It holds 9 reactions and 11 genes.
The model file names no subsystems; reactions are grouped by the subsystem or pathway that their identifiers have in BiGG, VMH, KEGG or MetaCyc, so a group may be only a fragment of its pathway.

- 2 H2O + NAD + 1-Pyrroline-5-carboxylate <-> NADH + L-Glutamate + H+ in the cytosol. (S)-1-pyrroline-5-carboxylate:NAD+ oxidoreductase (EC 1.5.1.12), encoded by RA0C_RS04445.
- L-Glutamine + D-fructose-6-phosphate <-> L-Glutamate + D-Glucosamine phosphate in the cytosol. L-glutamine:D-fructose-6-phosphate isomerase (deaminating) (EC 2.6.1.16), encoded by RA0C_RS09310.
- ATP + NH3 + L-Glutamate -> ADP + Phosphate + L-Glutamine + H+ in the cytosol. L-Glutamate:ammonia ligase (ADP-forming) (EC 6.3.1.2), encoded by RA0C_RS07400.
- H2O + ATP + L-Aspartate + L-Glutamine -> PPi + AMP + L-Glutamate + 2 H+ + L-Asparagine in the cytosol. L-aspartate:L-glutamine amido-ligase (AMP-forming) (EC 6.3.5.4), encoded by RA0C_RS04710 and RA0C_RS01900.
- H2O + NADP + L-Glutamate <-> NADPH + NH3 + 2-Oxoglutarate + H+ in the cytosol. L-Glutamate:NADP+ oxidoreductase (deaminating) (EC 1.4.1.3, 1.4.1.4), encoded by RA0C_RS05125.
- 2-Oxoglutarate + L-Aspartate <-> L-Glutamate + Oxaloacetate in the cytosol. L-Aspartate:2-oxoglutarate aminotransferase (EC 2.6.1.1), encoded by RA0C_RS06655 and RA0C_RS01485 and RA0C_RS04375.
- L-Glutamate + H+ -> CO2 + GABA in the cytosol. L-glutamate 1-carboxy-lyase (4-aminobutanoate-forming) (EC 4.1.1.15), no gene assigned.
- H2O + NAD + 4-Oxobutanoate -> NADH + Succinate + 2 H+ in the cytosol. Succinate-semialdehyde:NAD+ oxidoreductase (EC 1.2.1.16, 1.2.1.24), encoded by RA0C_RS05885.
- H2O + NAD + L-Alanine <-> NADH + NH3 + Pyruvate + H+ in the cytosol. L-Alanine:NAD+ oxidoreductase (deaminating) (EC 1.4.1.1), encoded by RA0C_RS00400.

Genes: RA0C_RS04710, RA0C_RS01900, RA0C_RS09310, RA0C_RS04445, RA0C_RS05885, RA0C_RS07400, RA0C_RS05125, RA0C_RS00400, RA0C_RS06655, RA0C_RS01485, RA0C_RS04375